# Cardiolipin Biosynthesis CL(22:5(7Z,10Z,13Z,16Z,19Z)/18:2(9Z,12Z)/22:6(4Z,7Z,10Z,13Z,16Z,19Z)/18:0) (SMP0325620)

Organism: Mus musculus
Category: Metabolite Pathway / Metabolic

## Summary
Cardiolipin (CL) is an important component of the inner mitochondrial membrane where it constitutes about 20% of the total lipid composition. It is essential for the optimal function of numerous enzymes that are involved in mitochondrial energy metabolism (Wikipedia). Cardiolipin biosynthesis occurs mainly in the mitochondria, but there also exists an alternative synthesis route for CDP-diacylglycerol that takes place in the endoplasmic reticulum. This second route may supplement this pathway. All membrane-localized enzymes are coloured dark green in the image. First, dihydroxyacetone phosphate (or glycerone phosphate) from glycolysis is used by the cytosolic enzyme glycerol-3-phosphate dehydrogenase [NAD(+)] to synthesize sn-glycerol 3-phosphate. Second, the mitochondrial outer membrane enzyme glycerol-3-phosphate acyltransferase esterifies an acyl-group to the sn-1 position of sn-glycerol 3-phosphate to form 1-acyl-sn-glycerol 3-phosphate (lysophosphatidic acid or LPA). Third, the enzyme 1-acyl-sn-glycerol-3-phosphate acyltransferase converts LPA into phosphatidic acid (PA or 1,2-diacyl-sn-glycerol 3-phosphate) by esterifying an acyl-group to the sn-2 position of the glycerol backbone. PA is then transferred to the inner mitochondrial membrane to continue cardiolipin synthesis. Fourth, magnesium-dependent phosphatidate cytidylyltransferase catalyzes the conversion of PA into CDP-diacylglycerol. Fifth, CDP-diacylglycerol--glycerol-3-phosphate 3-phosphatidyltransferase synthesizes phosphatidylglycerophosphate (PGP). Sixth, phosphatidylglycerophosphatase and protein-tyrosine phosphatase dephosphorylates PGP to form phosphatidylglycerol (PG). Last, cardiolipin synthase catalyzes the synthesis of cardiolipin by transferring a phosphatidyl group from a second CDP-diacylglycerol to PG. It requires a divalent metal cation cofactor.

## References
PMID 3027100, PMID 3755721, PMID 3015943, PMID 1721057, PMID 16682971, PMID 16141072